Drug metabolism in Enterococcus faecium 1231502
Subsystem of AGORA2 Enterococcus faecium 1231502, a genome-scale metabolic model of Enterococcus faecium 1231502, version 2.01. It holds 4 reactions and 2 genes.

reaction | equation | compartment | EC | gene rule | PMID
Chloramphenicol Microbiota nitroreduction | Chloramphenicol + H+ + NADPH <=> H2O + NADP+ + Nitrosochloramphenicol | cytosol | - | 565657.5.1735.peg | -
Clonazepam Microbiota nitroreduction | Clonazepam + 3 H+ + 3 NADPH <=> 7-Aminoclonazepam + 2 H2O + 3 NADP+ | cytosol | - | 565657.5.1735.peg | -
Cytidine Deaminase (Gemcitabine) | Gemcitabine + H2O + H+ => 2,2-Difluorodeoxyuridine + Ammonium | cytosol | - | 565657.5.764.peg | -
Nitrazepam Microbiota nitroreduction | 3 H+ + 3 NADPH + Nitrazepam, Benzalin, Neozepam <=> 7-Amino Nitrozepam + 2 H2O + 3 NADP+ | cytosol | - | 565657.5.1735.peg | -